KBase model GCF_000006685.1: One carbon pool by folate
Organism: Chlamydia muridarum str. Nigg
6 reactions and 3 genes.
The model file names no subsystems; reactions are grouped by the subsystem or pathway that their identifiers have in BiGG, VMH, KEGG or MetaCyc, so a group may be only a fragment of its pathway.

1. 5,10-methylenetetrahydrofolate:NADP+ oxidoreductase, EC 1.5.1.5
   NADP + 5-10-Methylenetetrahydrofolate <-> NADPH + 5-10-Methenyltetrahydrofolate  (cytosol)
   Genes: folD [TC_RS01765]

2. 5,10-Methenyltetrahydrofolate 5-hydrolase(decyclizing), EC 3.5.4.9
   H2O + 5-10-Methenyltetrahydrofolate <-> H+ + 10-Formyltetrahydrofolate  (cytosol)
   Genes: folD [TC_RS01765]

3. 5-Formyltetrahydrofolate cyclo-ligase (ADP-forming), EC 6.3.3.2
   ATP + 5-Formyltetrahydrofolate -> ADP + Phosphate + 5-10-Methenyltetrahydrofolate  (cytosol)
   Genes: TC_RS00095

4. 5,6,7,8-Tetrahydrofolate:NADP+ oxidoreductase, EC 1.5.1.3
   NADP + Tetrahydrofolate <-> NADPH + H+ + Dihydrofolate  (cytosol)
   Genes: TC_RS04580

5. Dihydrofolate:NADP+ oxidoreductase, EC 1.5.1.3
   NADP + Dihydrofolate <-> NADPH + H+ + Folate  (cytosol)
   Genes: TC_RS04580

6. 5-methyltetrahydrofolate:NAD+ oxidoreductase, EC 1.5.1.20
   NADH + H+ + 5-10-Methylenetetrahydrofolate -> NAD + 5-Methyltetrahydrofolate  (cytosol)

Genes: folD, TC_RS00095, TC_RS04580